Novobiocin biosynthesis - Salmonella enterica subsp. enterica serovar Typhi CT18
KEGG pathway sty00401
Organism: Salmonella enterica subsp. enterica serovar Typhi CT18 (Prokaryotes > Bacteria > Enterobacteria > Salmonella)
Derived from the reference map by orthology, which does not show that the pathway is active here.
Class: Metabolism > Biosynthesis of other secondary metabolites

Reactions:
- L-Tyrosine <=> 3-(4-Hydroxyphenyl)pyruvate. L-Tyrosine + 2-Oxoglutarate <=> 3-(4-Hydroxyphenyl)pyruvate + L-Glutamate (R00734, EC 2.6.1.1, 2.6.1.57, 2.6.1.9). Catalysed by aspartate aminotransferase: aspC (STY1000); histidinol-phosphate aminotransferase: hisC (STY2282); aromatic-amino-acid transaminase: tyrB (STY4444).
- Prephenate => 3-(4-Hydroxyphenyl)pyruvate. Prephenate + NAD+ <=> 3-(4-Hydroxyphenyl)pyruvate + CO2 + NADH + H+ (R01728, EC 1.3.1.12). Catalysed by chorismate mutase / prephenate dehydrogenase: tyrA (STY2856).
